One subsystem of Bacillus subtilis 46.1-3 (Dengtongchu/Genome-metabolic-model), a genome-scale metabolic model of Bacillus subtilis: 14 reactions and 10 genes.
The model file names no subsystems; reactions are grouped by the subsystem or pathway that their identifiers have in BiGG, VMH, KEGG or MetaCyc, so a group may be only a fragment of its pathway.

1. 3  nucleotidase  3  AMP, EC 3.1.3.6
   3 AMP + H2O <=> Adenosine + Phosphate  (cytosol)
   Genes: NODE_39_length_37323_cov_102_222652_27
   Rhea 27898, 27899; KEGG R01562; MetaNetX MNXR94935

2. 3  nucleotidase  3  UMP, EC 3.1.3.6
   3 UMP + H2O <=> Phosphate + Uridine  (cytosol)
   Genes: NODE_39_length_37323_cov_102_222652_27
   Rhea 27890, 27891; KEGG R01877; MetaNetX MNXR94932

3. 3  nucleotidase  3  cMP, EC 3.1.3.6
   3 CMP + H2O <=> Cytidine + Phosphate  (cytosol)
   Genes: NODE_39_length_37323_cov_102_222652_27
   Rhea 27894, 27895; KEGG R02370; MetaNetX MNXR94934

4. 3  nucleotidase  guanosine 3  phosphate, EC 3.1.3.6
   Guanosine 3 phosphate + H2O <=> Guanosine + Phosphate  (cytosol)
   Genes: NODE_39_length_37323_cov_102_222652_27
   Rhea 27862, 27863; KEGG R02148; MetaNetX MNXR94936

5. Deoxycytidine kinase, EC 2.7.1.145, 2.7.1.213, 2.7.1.74
   ATP + Deoxycytidine => ADP + DCMP + H+  (cytosol)
   Genes: NODE_57_length_15679_cov_102_304300_10
   Rhea 46040, 46041; KEGG R01666; MetaNetX MNXR95433

6. Deoxyinosine kinase
   ATP + Deoxyinosine => ADP + DIMP C10H12N4O7P + H+  (cytosol)
   Genes: NODE_57_length_15679_cov_102_304300_9
   MetaNetX MNXR97464

7. NAD kinase  GTP, EC 2.7.1.23
   GTP + Nicotinamide adenine dinucleotide => GDP + H+ + Nicotinamide adenine dinucleotide phosphate  (cytosol)
   Genes: NODE_25_length_60630_cov_99_760701_33
   MetaNetX MNXR101883

8. NAD kinase  dATP, EC 2.7.1.23
   DATP + Nicotinamide adenine dinucleotide => DADP + H+ + Nicotinamide adenine dinucleotide phosphate  (cytosol)
   Genes: NODE_25_length_60630_cov_99_760701_33
   MetaNetX MNXR101884

9. NAD kinase  dGTP, EC 2.7.1.23
   DGTP + Nicotinamide adenine dinucleotide => DGDP + H+ + Nicotinamide adenine dinucleotide phosphate  (cytosol)
   Genes: NODE_25_length_60630_cov_99_760701_33
   MetaNetX MNXR101885

10. NAD kinase  dCTP, EC 2.7.1.23
   DCTP + Nicotinamide adenine dinucleotide => DCDP + H+ + Nicotinamide adenine dinucleotide phosphate  (cytosol)
   Genes: NODE_25_length_60630_cov_99_760701_33
   MetaNetX MNXR101886

11. NAD kinase  dTTP, EC 2.7.1.23
   DTTP + Nicotinamide adenine dinucleotide => DTDP + H+ + Nicotinamide adenine dinucleotide phosphate  (cytosol)
   Genes: NODE_25_length_60630_cov_99_760701_33
   MetaNetX MNXR101887

12. Phosphoribosylformylglycinamidine synthase, EC 6.3.5.3
   ATP + N2-Formyl-N1-(5-phospho-D-ribosyl)glycinamide + L-Glutamine + H2O => ADP + 2-(Formamido)-N1-(5-phospho-D-ribosyl)acetamidine + L-Glutamate + 2 H+ + Phosphate  (cytosol)
   Genes: NODE_9_length_120054_cov_101_190613_10 and NODE_9_length_120054_cov_101_190613_8 and NODE_9_length_120054_cov_101_190613_9
   Rhea 17129, 17130; MetaNetX MNXR138721

13. Phosphoribosylaminoimidazole synthetase, EC 6.3.3.1
   ATP + 2-(Formamido)-N1-(5-phospho-D-ribosyl)acetamidine => ADP + 5-amino-1-(5-phospho-D-ribosyl)imidazole + H+ + Phosphate  (cytosol)
   Genes: NODE_9_length_120054_cov_101_190613_12
   Rhea 23032, 23033; MetaNetX MNXR138720

14. Uricase, EC 1.7.3.3
   2 H2O + O2 + Urate => Allantoin + CO2 + Hydrogen peroxide  (cytosol)
   Genes: NODE_7_length_140662_cov_102_621764_19 or NODE_7_length_140662_cov_102_621764_20
   Rhea 30651, 30652; MetaNetX MNXR105159

Subsystem: Nucleotides and nucleic acids